# De Novo Triacylglycerol Biosynthesis TG(21:0/a-21:0/i-14:0) (SMP0109659, PW110702)

Organism: Bos taurus
Category: Metabolic

## Description
A triglyceride (TG, triacylglycerol, TAG, or triacylglyceride) is an ester derived from glycerol and three fatty acids. Triglycerides are the main constituents of body fat in humans and other animals, as well as vegetable fat. They are also present in the blood to enable the bidirectional transference of adipose fat and blood glucose from the liver, and are a major component of human skin oils (Wikipedia). De novo biosynthesis of triglycerides is also known as the phosphatidic acid pathway, and it is mainly associated with the liver and adipose tissue. All membrane-localized enzymes are coloured dark green in the image. First, dihydroxyacetone phosphate (or glycerone phosphate) from glycolysis is used by the cytosolic enzyme glycerol-3-phosphate dehydrogenase [NAD(+)] to synthesize sn-glycerol 3-phosphate. Second, the mitochondrial outer membrane enzyme glycerol-3-phosphate acyltransferase esterifies an acyl-group to the sn-1 position of sn-glycerol 3-phosphate to form 1-acyl-sn-glycerol 3-phosphate (lysophosphatidic acid or LPA). The next three steps are localized to the endoplasmic reticulum membrane. The enzyme 1-acyl-sn-glycerol-3-phosphate acyltransferase converts LPA into phosphatidic acid (1,2-diacyl-sn-glycerol 3-phosphate) by esterifying an acyl-group to the sn-2 position of the glycerol backbone. Next, magnesium-dependent phosphatidate phosphatase catalyzes the conversion of phosphatidic acid into diacylglycerol. Last, the enzyme diacylglycerol O-acyltransferase synthesizes triacylglycerol from diacylglycerol and a fatty acyl-CoA.

## Steps
1. NADH + Dihydroxyacetone phosphate + Hydrogen Ion => NAD + Glycerol 3-phosphate; catalyst: Glycerol-3-phosphate dehydrogenase [NAD(+)], cytoplasmic (GPD1)
2. Heneicosanoyl-CoA + Glycerol 3-phosphate => Coenzyme A + LPA(21:0/0:0); catalyst: Dihydroxyacetone phosphate acyltransferase (GNPAT)
3. Transport: LPA(21:0/0:0) [Mitochondrial Outer Membrane] => LPA(21:0/0:0) [Endoplasmic Reticulum Membrane]
4. Anteisoheneicosanoyl-CoA + LPA(21:0/0:0) => Coenzyme A + PA(21:0/a-21:0); catalyst: 1-acyl-sn-glycerol-3-phosphate acyltransferase alpha (AGPAT1)
5. PA(21:0/a-21:0) + Water => DG(21:0/a-21:0/0:0) + Phosphate; catalyst: Lipin 1 (LPIN1)
6. DG(21:0/a-21:0/0:0) + Isotetradecanoyl-CoA => Coenzyme A + TG(21:0/a-21:0/i-14:0); catalyst: Diacylglycerol O-acyltransferase 1 (DGAT1)

## Linked pathways
Glycolysis via Dihydroxyacetone phosphate

## Proteins
Glycerol-3-phosphate dehydrogenase [NAD(+)], cytoplasmic (GPD1, Q5EA88); Dihydroxyacetone phosphate acyltransferase (GNPAT, A4IF87); Lipin 1 (LPIN1, E1BPE8); Diacylglycerol O-acyltransferase 1 (DGAT1, Q8MK44); 1-acyl-sn-glycerol-3-phosphate acyltransferase alpha (AGPAT1, Q95JH2)

## Metabolites
Anteisoheneicosanoyl-CoA; Coenzyme A; DG(21:0/a-21:0/0:0); Dihydroxyacetone phosphate; Glycerol 3-phosphate; Heneicosanoyl-CoA; Hydrogen Ion; Isotetradecanoyl-CoA; LPA(21:0/0:0); NAD; NADH; PA(21:0/a-21:0); Phosphate; TG(21:0/a-21:0/i-14:0); Water